Cardiolipin Biosynthesis CL(18:1(9Z)/22:5(7Z,10Z,13Z,16Z,19Z)/16:1(9Z)/20:4(5Z,8Z,11Z,14Z)) (SMP0293566, PW299193)

Organism: Mus musculus
Category: Metabolite Pathway / Metabolic
Propagated by homology from PW217804

Reactions among these elements:
1. Dihydroxyacetone phosphate + NADH => Glycerol 3-phosphate + NAD; catalyst: Glycerol-3-phosphate dehydrogenase [NAD(+)], cytoplasmic (Gpd1)
2. Oleoyl-CoA + Glycerol 3-phosphate => Coenzyme A + LysoPA(18:1(9Z)/0:0); catalyst: Glycerol-3-phosphate acyltransferase (Gpam), glycerol-3-phosphate acyltransferase
3. LysoPA(18:1(9Z)/0:0) + Clupanodonoyl-CoA => PA(18:1(9Z)/22:5(7Z,10Z,13Z,16Z,19Z)) + Coenzyme A; catalyst: 1-Acyl-sn-glycerol-3-phosphate acyltransferase epsilon (Agpat5)
4. Cytidine triphosphate + PA(18:1(9Z)/22:5(7Z,10Z,13Z,16Z,19Z)) => Pyrophosphate + CDP-DG(18:1(9Z)/22:5(7Z,10Z,13Z,16Z,19Z)); catalyst: Phosphatidate cytidylyltransferase 2 (Cds2)
5. CDP-DG(18:1(9Z)/22:5(7Z,10Z,13Z,16Z,19Z)) + Glycerol 3-phosphate => PGP(18:1(9Z)/22:5(7Z,10Z,13Z,16Z,19Z)) + Cytidine monophosphate; catalyst: CDP-diacylglycerol--glycerol-3-phosphate 3-phosphatidyltransferase, mitochondrial (Pgs1)

Proteins:
Glycerol-3-phosphate dehydrogenase [NAD(+)], cytoplasmic (Gpd1, P13707); Glycerol-3-phosphate dehydrogenase [NAD(+)], cytoplasmic (Gpd1, Q5DTS5); 1-Acyl-sn-glycerol-3-phosphate acyltransferase epsilon (Agpat5, Q9D1E8); 1-acyl-sn-glycerol-3-phosphate acyltransferase epsilon (Agpat5, Q8CGN6); Phosphatidate cytidylyltransferase 2 (Cds2, Q99L43); Phosphatidate cytidylyltransferase 2 (Cds2, Q6NSU1); CDP-diacylglycerol--glycerol-3-phosphate 3-phosphatidyltransferase, mitochondrial (Pgs1, Q8BHF7); CDP-diacylglycerol--glycerol-3-phosphate 3-phosphatidyltransferase, mitochondrial (Pgs1, Q8R4R7); Phosphatidylglycerophosphatase and protein-tyrosine phosphatase 1 (Ptpmt1, Q66GT5); Phosphatidylglycerophosphatase and protein-tyrosine phosphatase 1 (Ptpmt1, Q9D622); Glycerol-3-phosphate acyltransferase; Cardiolipin synthase

Genes in the diagram:
Gpam, Crls1

Metabolites:
CDP-DG(16:1(9Z)/20:4(5Z,8Z,11Z,14Z)); CDP-DG(18:1(9Z)/22:5(7Z,10Z,13Z,16Z,19Z)); Clupanodonoyl-CoA; Coenzyme A; Cytidine monophosphate; Cytidine triphosphate; Dihydroxyacetone phosphate; Glycerol 3-phosphate; Hydrogen Ion; LysoPA(18:1(9Z)/0:0); NAD; NADH; Oleoyl-CoA; PA(18:1(9Z)/22:5(7Z,10Z,13Z,16Z,19Z)); PG(16:0/16:0); PGP(18:1(9Z)/22:5(7Z,10Z,13Z,16Z,19Z)); Phosphate; Pyrophosphate; Water

Summary:
Cardiolipin (CL) is an important component of the inner mitochondrial membrane where it constitutes about 20% of the total lipid composition. It is essential for the optimal function of numerous enzymes that are involved in mitochondrial energy metabolism (Wikipedia). Cardiolipin biosynthesis occurs mainly in the mitochondria, but there also exists an alternative synthesis route for CDP-diacylglycerol that takes place in the endoplasmic reticulum. This second route may supplement this pathway. All membrane-localized enzymes are coloured dark green in the image. First, dihydroxyacetone phosphate (or glycerone phosphate) from glycolysis is used by the cytosolic enzyme glycerol-3-phosphate dehydrogenase [NAD(+)] to synthesize sn-glycerol 3-phosphate. Second, the mitochondrial outer membrane enzyme glycerol-3-phosphate acyltransferase esterifies an acyl-group to the sn-1 position of sn-glycerol 3-phosphate to form 1-acyl-sn-glycerol 3-phosphate (lysophosphatidic acid or LPA). Third, the enzyme 1-acyl-sn-glycerol-3-phosphate acyltransferase converts LPA into phosphatidic acid (PA or 1,2-diacyl-sn-glycerol 3-phosphate) by esterifying an acyl-group to the sn-2 position of the glycerol backbone. PA is then transferred to the inner mitochondrial membrane to continue cardiolipin synthesis. Fourth, magnesium-dependent phosphatidate cytidylyltransferase catalyzes the conversion of PA into CDP-diacylglycerol. Fifth, CDP-diacylglycerol--glycerol-3-phosphate 3-phosphatidyltransferase synthesizes phosphatidylglycerophosphate (PGP). Sixth, phosphatidylglycerophosphatase and protein-tyrosine phosphatase dephosphorylates PGP to form phosphatidylglycerol (PG). Last, cardiolipin synthase catalyzes the synthesis of cardiolipin by transferring a phosphatidyl group from a second CDP-diacylglycerol to PG. It requires a divalent metal cation cofactor.

References:
PMID 3027100, PMID 3755721, PMID 3015943, PMID 1721057, PMID 16682971, PMID 16141072